Exchange/demand reaction in Ureibacillus thermosphaericus str. Thermo-BF
Subsystem of AGORA 1.03 Ureibacillus thermosphaericus str. Thermo-BF, a genome-scale metabolic model of Ureibacillus thermosphaericus str. Thermo-BF. It holds 129 reactions and 112 genes.

- ATP + H2O → ADP + H+ + phosphate in the cytosol. Demand for ATP, Cytosolic, encoded by g.24961.CDS.1307.
- → DNA replication in the cytosol. DNA replication, encoded by g.24961.CDS.424 and g.24961.CDS.2410 and unknown gene and g.24961.CDS.1370 and g.24961.CDS.1889 and g.24961.CDS.2273 and g.24961.CDS.442 and g.24961.CDS.866 and g.24961.CDS.2736 and g.24961.CDS.1755 and g.24961.CDS.1211 and (g.24961.CDS.2446 or g.24961.CDS.2749) and g.24961.CDS.2445 and g.24961.CDS.385 and g.24961.CDS.2442 and (g.24961.CDS.709 or g.24961.CDS.584) and g.24961.CDS.734 and g.24961.CDS.2665 and g.24961.CDS.2683 and g.24961.CDS.1547 and g.24961.CDS.512 and g.24961.CDS.34 and g.24961.CDS.1121.
- → Protein biosynthesis in the cytosol. Protein biosynthesis, encoded by g.24961.CDS.2599 and g.24961.CDS.1712 and g.24961.CDS.2447 and g.24961.CDS.2651 and g.24961.CDS.2407 and g.24961.CDS.2010 and unknown genes and g.24961.CDS.598 and g.24961.CDS.2752 and g.24961.CDS.132 and g.24961.CDS.2247 and g.24961.CDS.2643 and g.24961.CDS.2448 and g.24961.CDS.1152 and g.24961.CDS.1635 and g.24961.CDS.1624 and g.24961.CDS.2030 and g.24961.CDS.1128 and g.24961.CDS.1417 and g.24961.CDS.2111 and g.24961.CDS.2616 and g.24961.CDS.2627 and g.24961.CDS.1186 and g.24961.CDS.2440 and g.24961.CDS.764 and g.24961.CDS.201 and g.24961.CDS.247 and g.24961.CDS.786 and g.24961.CDS.1004 and g.24961.CDS.877 and g.24961.CDS.1731 and g.24961.CDS.2008 and g.24961.CDS.2573 and g.24961.CDS.2180 and g.24961.CDS.1665 and g.24961.CDS.2500 and g.24961.CDS.1319 and g.24961.CDS.1282 and g.24961.CDS.2343 and g.24961.CDS.1455 and g.24961.CDS.225 and g.24961.CDS.423 and g.24961.CDS.2466 and g.24961.CDS.2129 and g.24961.CDS.2684 and g.24961.CDS.2182 and g.24961.CDS.824 and g.24961.CDS.2534 and g.24961.CDS.2108 and g.24961.CDS.970 and g.24961.CDS.832 and g.24961.CDS.1085 and g.24961.CDS.1347 and g.24961.CDS.2697 and g.24961.CDS.829 and g.24961.CDS.616 and g.24961.CDS.1820 and g.24961.CDS.1918 and g.24961.CDS.2296 and g.24961.CDS.2345 and g.24961.CDS.2232 and g.24961.CDS.2307 and g.24961.CDS.1425 and (g.24961.CDS.74 or g.24961.CDS.2059) and g.24961.CDS.2758 and unknown gene and g.24961.CDS.2159 and g.24961.CDS.2321 and g.24961.CDS.411 and g.24961.CDS.2538 and g.24961.CDS.2078 and g.24961.CDS.1106 and g.24961.CDS.47 and g.24961.CDS.420 and g.24961.CDS.1323 and g.24961.CDS.12.
- → RNA transcription in the cytosol. RNA transcription, encoded by g.24961.CDS.1783 and unknown gene and g.24961.CDS.1999 and g.24961.CDS.2356 and g.24961.CDS.898 and g.24961.CDS.2286 and g.24961.CDS.2523 and g.24961.CDS.941 and g.24961.CDS.241 and g.24961.CDS.1084 and g.24961.CDS.1993 and g.24961.CDS.72 and g.24961.CDS.2195.
Boundary reactions, cytosol, leaves the system: 5-deoxyribose; 5-Methylthio-D-ribose; 5-Deoxyadenosine; L-homocysteine.
Boundary reactions, cytosol, both ways: 4,5-dihydroxy-2,3-pentanedione; Produced biomass; Peptidoglycan polymer (n-1 subunits).
Boundary reactions, extracellular space, both ways: 1,2-Diacyl-sn-glycerol (dioctadecanoyl, n-C18:0); meso-2,6-Diaminoheptanedioate; 3-methyl-2-oxopentanoate; 4-Aminobutanoate; 4-Aminobenzoate; 4-hydroxybenzoate; Malonate; acetate; acetoacetate; acetaldehyde; Adenosylcobalamin; D-alanine; L-alanine; L-alanyl-L-aspartate; L-alanyl-L-glutamine; L-alanyl-L-glutamate; L-alanylglycine; L-alanyl-L-histidine; L-alanyl-L-leucine; L-alanyl-L-threonine; AMP; L-argininium(1+); Arsenobetaine; L-asparagine; arsenite; arsenate; L-aspartate(1-); (R)-3-hydroxybutyrate; Biotin; butyrate; calcium(2+); Cob(I)alamin; Cob(II)alamin; Cadmium; L-cysteinylglycine; Chloride; carbon dioxide; Co2+; crotonobetaine; Cu2+; L-cysteine; Deoxycytidine; 2-deoxy-D-ribose; Fe2+; Fe3+; Ferrichrome; Formate; Fumarate; gamma-butyrobetaine; glycolaldehyde; L-glutamine; L-glutamate(1-); Glycine; Glycyl-L-asparagine; Glycyl-L-aspartate; glycine betaine; Glycerol; Gly-Cys; Glycyl-L-glutamine; Glycyl-L-glutamate; Glycylleucine; Glycyl-L-methionine; Glycylphenylalanine; Glycylproline; Glycyl-L-tyrosine; Guanine; proton; Water; Hydrogen sulfide; Hg2+; L-histidine; Hypoxanthine; L-isoleucine; indole-3-acetate; potassium; L-leucine; L-lysinium(1+); (S)-malate(2-); D-Methionine; L-methionine; L-methionyl-L-alanine; L-methionine-R-sulfoxide; L-Methionine Sulfoxide; magnesium; Mn2+; Sodium; Nicotinate; Ammonium; O2; Lead; L-phenylalanine; Protoheme; hydrogenphosphate; propionate; Diphosphate; L-proline; Putrescine; Pyridoxamine; Pyridoxal; Pyridoxine; D-ribose; Riboflavin; D-serine; L-serine; Siroheme; Sulfite; sulfate; Spermidine; Succinate; Thiamin; L-threonine; L-tryptophan; thiosulfate(2-); L-tyrosine; uracil; L-valine; Xanthine; Zinc.

Genes: g.24961.CDS.1307, g.24961.CDS.424, g.24961.CDS.2410, g.24961.CDS.1370, g.24961.CDS.1889, g.24961.CDS.2273, g.24961.CDS.442, g.24961.CDS.866, g.24961.CDS.2736, g.24961.CDS.1755, g.24961.CDS.1211, g.24961.CDS.2446, g.24961.CDS.2749, g.24961.CDS.2445, g.24961.CDS.385, g.24961.CDS.2442, g.24961.CDS.709, g.24961.CDS.584, g.24961.CDS.734, g.24961.CDS.2665, g.24961.CDS.2683, g.24961.CDS.1547, g.24961.CDS.512, g.24961.CDS.34, g.24961.CDS.1121, g.24961.CDS.2599, g.24961.CDS.1712, g.24961.CDS.2447, g.24961.CDS.2651, g.24961.CDS.2407, g.24961.CDS.2010, g.24961.CDS.598, g.24961.CDS.2752, g.24961.CDS.132, g.24961.CDS.2247, g.24961.CDS.2643, g.24961.CDS.2448, g.24961.CDS.1152, g.24961.CDS.1635, g.24961.CDS.1624, g.24961.CDS.2030, g.24961.CDS.1128, g.24961.CDS.1417, g.24961.CDS.2111, g.24961.CDS.2616, g.24961.CDS.2627, g.24961.CDS.1186, g.24961.CDS.2440, g.24961.CDS.764, g.24961.CDS.201, g.24961.CDS.247, g.24961.CDS.786, g.24961.CDS.1004, g.24961.CDS.877, g.24961.CDS.1731, g.24961.CDS.2008, g.24961.CDS.2573, g.24961.CDS.2180, g.24961.CDS.1665, g.24961.CDS.2500, g.24961.CDS.1319, g.24961.CDS.1282, g.24961.CDS.2343, g.24961.CDS.1455, g.24961.CDS.225, g.24961.CDS.423, g.24961.CDS.2466, g.24961.CDS.2129, g.24961.CDS.2684, g.24961.CDS.2182, g.24961.CDS.824, g.24961.CDS.2534, g.24961.CDS.2108, g.24961.CDS.970, g.24961.CDS.832, g.24961.CDS.1085, g.24961.CDS.1347, g.24961.CDS.2697, g.24961.CDS.829, g.24961.CDS.616, g.24961.CDS.1820, g.24961.CDS.1918, g.24961.CDS.2296, g.24961.CDS.2345, g.24961.CDS.2232, g.24961.CDS.2307, g.24961.CDS.1425, g.24961.CDS.74, g.24961.CDS.2059, g.24961.CDS.2758, g.24961.CDS.2159, g.24961.CDS.2321, g.24961.CDS.411, g.24961.CDS.2538, g.24961.CDS.2078, g.24961.CDS.1106, g.24961.CDS.47, g.24961.CDS.420, g.24961.CDS.1323, g.24961.CDS.12, g.24961.CDS.1783, g.24961.CDS.1999, g.24961.CDS.2356, g.24961.CDS.898, g.24961.CDS.2286, g.24961.CDS.2523, g.24961.CDS.941, g.24961.CDS.241, g.24961.CDS.1084, g.24961.CDS.1993, g.24961.CDS.72, g.24961.CDS.2195